Pathway: Biosynthesis of type II polyketide products - Streptomyces sp. JH002
KEGG pathway strj01057
Organism: Streptomyces sp. JH002 (Prokaryotes > Bacteria > Actinomycetota > Streptomyces)
Genes are placed on KEGG's reference pathway by orthology. The organism may not use every step.
Class: Metabolism > Metabolism of terpenoids and polyketides

Reactions
- (S)-DNPA <=> 6-Deoxydihydrokalafungin (R06695). Catalysed by enoyl reductase: H7827_20030.
- 7,9,12-Octaketide intermediate 3 => Octaketide bicyclic intermediate. 7,9,12-Octaketide intermediate 3 <=> Octaketide bicyclic intermediate + H2O (R09305, EC 4.-.-.-). Catalysed by cyclase: H7827_00380.
- 7,9,12-Decaketide intermediate 3 <=> UWM6 (R09340). Catalysed by cyclase: H7827_10015.
